EMBL GEMs Dehalococcoides mccartyi CG5: Transport, Outer Membrane Porin
Organism: Dehalococcoides mccartyi CG5
16 reactions.
The model file names no subsystems; reactions are grouped by the subsystem or pathway that their identifiers have in BiGG, VMH, KEGG or MetaCyc, so a group may be only a fragment of its pathway.

1. LalaDgluMdap (tripeptide) transport via diffusion (extracellular to periplasm) (3PEPTtex)
   L-alanine-D-glutamate-meso-2,6-diaminoheptanedioate [extracellular space] ⇌ L-alanine-D-glutamate-meso-2,6-diaminoheptanedioate [periplasm]

2. Alpha-ketoglutarate transport via diffusion (extracellular to periplasm) (AKGtex)
   2-Oxoglutarate [extracellular space] ⇌ 2-Oxoglutarate [periplasm]

3. D-alanyl-D-alanine (DalaDala) transport via diffusion (extracellular to periplasm) (ALAALAtex)
   D-Alanyl-D-alanine [extracellular space] ⇌ D-Alanyl-D-alanine [periplasm]

4. L-arginine transport via diffusion (extracellular to periplasm) (ARGtex)
   L-Arginine [extracellular space] ⇌ L-Arginine [periplasm]

5. Arsenite transport via diffusion (extracellular to periplasm) (ASO3tex)
   Arsenite [extracellular space] ⇌ Arsenite [periplasm]

6. Copper (Cu+2) transport via diffusion (extracellular to periplasm) (CU2tex)
   Cu2+ [extracellular space] ⇌ Cu2+ [periplasm]

7. Iron (III) transport via diffusion (extracellular to periplasm) (FE3tex)
   Fe3+ [extracellular space] ⇌ Fe3+ [periplasm]

8. Formate transport via diffusion (extracellular to periplasm) (FORtex)
   Formate [extracellular space] ⇌ Formate [periplasm]

9. H2O transport via diffusion (extracellular to periplasm) (H2Otex)
   H2O [extracellular space] ⇌ H2O [periplasm]
   Genes: none (spontaneous)

10. H2s transport via diffusion (extracellular to periplasm) (H2Stex)
   Hydrogen sulfide [extracellular space] ⇌ Hydrogen sulfide [periplasm]

11. Melibiose transport via diffusion (extracellular to periplasm) (MELIBtex)
   Melibiose [extracellular space] ⇌ Melibiose [periplasm]

12. Magnesium (Mg+2) transport via diffusion (extracellular to periplasm) (MG2tex)
   Magnesium [extracellular space] ⇌ Magnesium [periplasm]

13. Ammonia transport via diffusion (extracellular to periplasm) (NH4tex)
   Ammonium [extracellular space] ⇌ Ammonium [periplasm]
   Genes: none (spontaneous)

14. Putrescine transport via diffusion (extracellular to periplasm) (PTRCtex)
   Putrescine [extracellular space] ⇌ Putrescine [periplasm]

15. Shikimate transport via diffusion (extracellular to periplasm) (SKMtex)
   Shikimate [extracellular space] ⇌ Shikimate [periplasm]

16. Tetrathionate transport via diffusion extracellular to periplasm (TETtex)
   Tetrathionate [extracellular space] ⇌ Tetrathionate [periplasm]